Model Exported from COBRA Toolbox (emilpaulitz/PCM): MetaCyc:pyrimidine deoxyribonucleotide phosphorylation
Organism: an organism or community that the file does not name
13 reactions and 3 genes.

1. ATP:dTDP phosphotransferase, EC 2.7.4.6
   Adenosine 5-triphosphate + H+, proton + dTDP + 0.0486281 prot_O49203 → Adenosine 5-diphosphate + dTTP  (chloroplast)
   Genes: At4g11010

2. ATP:dTDP phosphotransferase (reversible), EC 2.7.4.6
   Adenosine 5-diphosphate + dTTP + 0.00342846 prot_O49203 → Adenosine 5-triphosphate + H+, proton + dTDP  (chloroplast)
   Genes: At4g11010

3. ATP:dTDP phosphotransferase, EC 2.7.4.6
   Adenosine 5-triphosphate + H+, proton + dTDP + 0.0487018 prot_Q8LAH8 → Adenosine 5-diphosphate + dTTP  (chloroplast)
   Genes: At4g23900

4. ATP:dTDP phosphotransferase (reversible), EC 2.7.4.6
   Adenosine 5-diphosphate + dTTP + 0.00343365 prot_Q8LAH8 → Adenosine 5-triphosphate + H+, proton + dTDP  (chloroplast)
   Genes: At4g23900

5. ATP:dTDP phosphotransferase, EC 2.7.4.6
   Adenosine 5-triphosphate + H+, proton + dTDP + 0.0482804 prot_O64903 → Adenosine 5-diphosphate + dTTP  (chloroplast)
   Genes: At5g63310

6. ATP:dTDP phosphotransferase (reversible), EC 2.7.4.6
   Adenosine 5-diphosphate + dTTP + 0.00340394 prot_O64903 → Adenosine 5-triphosphate + H+, proton + dTDP  (chloroplast)
   Genes: At5g63310

7. ATP:dTMP phosphotransferase, EC 2.7.4.12, 2.7.4.9
   Adenosine 5-triphosphate + H+, proton + dTMP + 0.447846 prot_standard → Adenosine 5-diphosphate + dTDP  (chloroplast)
   Note: Imported from aragem model, gpr from Uniprot

8. ATP:dCDP phosphotransferase (reversible), EC 2.7.4.6
   Adenosine 5-diphosphate + dCTP + 0.00342846 prot_O49203 → Adenosine 5-triphosphate + H+, proton + dCDP  (chloroplast)
   Genes: At4g11010

9. ATP:dCDP phosphotransferase, EC 2.7.4.6
   Adenosine 5-triphosphate + H+, proton + dCDP + 0.0674371 prot_O49203 → Adenosine 5-diphosphate + dCTP  (chloroplast)
   Genes: At4g11010

10. ATP:dCDP phosphotransferase (reversible), EC 2.7.4.6
   Adenosine 5-diphosphate + dCTP + 0.00343365 prot_Q8LAH8 → Adenosine 5-triphosphate + H+, proton + dCDP  (chloroplast)
   Genes: At4g23900

11. ATP:dCDP phosphotransferase, EC 2.7.4.6
   Adenosine 5-triphosphate + H+, proton + dCDP + 0.0675393 prot_Q8LAH8 → Adenosine 5-diphosphate + dCTP  (chloroplast)
   Genes: At4g23900

12. ATP:dCDP phosphotransferase (reversible), EC 2.7.4.6
   Adenosine 5-diphosphate + dCTP + 0.00340394 prot_O64903 → Adenosine 5-triphosphate + H+, proton + dCDP  (chloroplast)
   Genes: At5g63310

13. ATP:dCDP phosphotransferase, EC 2.7.4.6
   Adenosine 5-triphosphate + H+, proton + dCDP + 0.0669549 prot_O64903 → Adenosine 5-diphosphate + dCTP  (chloroplast)
   Genes: At5g63310

Genes: At4g11010, At4g23900, At5g63310